Aminoacyl-tRNA biosynthesis in Bdellovibrio exovorus JSS
Subsystem of Path2Models BMID000000142753, a genome-scale metabolic model of Bdellovibrio exovorus JSS. It holds 24 reactions and 26 genes.
The model assigns no subsystems; reactions are grouped by the KEGG pathway of their KEGG reaction, so a group may be only a fragment of its pathway. Arrows are two-way because the pipeline did not curate directions.

- (6S)-5,6,7,8-tetrahydrofolate + N-formylmethionyl-tRNA(fMet) <-> 10-formyltetrahydrofolate(2-) + Met-tRNA(Met) in the intracellular. 10-Formyltetrahydrofolate:L-methionyl-tRNA N-formyltransferase (EC 2.1.2.9), encoded by A11Q_1823. KEGG R03940.
- H(+) + diphosphate(3-) + AMP + Met-tRNA(Met) <-> ATP + L-methionine zwitterion + tRNA(Met) in the intracellular. L-Methionine:tRNAMet ligase (AMP-forming) (EC 6.1.1.10), encoded by A11Q_1186 or A11Q_1449. KEGG R03659.
- H(+) + ATP + L-cysteine zwitterion + tRNA(Cys) <-> diphosphate(3-) + AMP + L-cysteinyl-tRNA(Cys) in the intracellular. L-Cysteine:tRNA(Cys) ligase (AMP-forming) (EC 6.1.1.16), encoded by A11Q_1031. KEGG R03650.
- H(+) + diphosphate(3-) + AMP + L-isoleucyl-tRNA(Ile) <-> L-isoleucine zwitterion + ATP + tRNA(Ile) in the intracellular. L-Isoleucine:tRNA(Ile) ligase (AMP-forming) (EC 6.1.1.5), encoded by A11Q_2116. KEGG R03656.
- H(+) + diphosphate(3-) + AMP + Asn-tRNA(Asn) <-> L-asparagine zwitterion + ATP + tRNA(Asn) in the intracellular. L-Asparagine:tRNA(Asn) ligase (AMP-forming) (EC 6.1.1.22), encoded by A11Q_2560. KEGG R03648.
- H(+) + diphosphate(3-) + AMP + L-histidyl-tRNA(His) <-> L-histidine zwitterion + ATP + tRNA(His) in the intracellular. L-Histidine:tRNA(His) ligase (AMP-forming) (EC 6.1.1.21), encoded by A11Q_857. KEGG R03655.
- H(+) + diphosphate(3-) + AMP + L-phenylalanyl-tRNA(Phe) <-> ATP + tRNA(Phe) + L-phenylalanine in the intracellular. L-Phenylalanine:tRNA(Ala) ligase (AMP-forming) (EC 6.1.1.20), encoded by A11Q_1490 or A11Q_1491. KEGG R03660.
- 2 H(+) + diphosphate(3-) + AMP + Arg-tRNA(Arg) <-> ATP + L-argininium(1+) + tRNA(Arg) in the intracellular. L-Arginine:tRNA(Arg) ligase (AMP-forming) (EC 6.1.1.19), encoded by A11Q_700. KEGG R03646.
- H(+) + diphosphate(3-) + AMP + glycyl-tRNA(Gly) <-> glycine + ATP + tRNA(Gly) in the intracellular. glycine:tRNA(Gly) ligase (AMP-forming) (EC 6.1.1.14), encoded by A11Q_894. KEGG R03654.
- ATP + L-aspartate(1-) + tRNA(Asp) <-> diphosphate(3-) + AMP + L-aspartyl-tRNA(Asn) in the intracellular. L-Aspartate:tRNA(Asp) ligase (AMP-forming) (EC 6.1.1.12, 6.1.1.23), encoded by A11Q_620. KEGG R05577.
- H2O + ATP + L-glutamine zwitterion + L-aspartyl-tRNA(Asn) <-> 2 H(+) + ADP + L-glutamate + Asn-tRNA(Asn) + phosphate in the intracellular. Asp-tRNA(Asn):L-glutamine amido-ligase (ADP-forming) (EC 6.3.5.6), encoded by A11Q_70 or A11Q_71 or A11Q_72. KEGG R04212.
- H2O + ATP + L-glutamine zwitterion + L-glutamyl-tRNA(Glu) <-> 2 H(+) + ADP + L-glutamate + Gln-tRNA(Gln) + phosphate in the intracellular. Glu-tRNA(Gln):L-glutamine amido-ligase(ADP-forming) (EC 6.3.5.7), encoded by A11Q_70 or A11Q_71 or A11Q_72. KEGG R03905.
- H(+) + ATP + tRNA(Gln) + L-glutamate <-> diphosphate(3-) + AMP + L-glutamyl-tRNA(Glu) in the intracellular. L-Glutamate:tRNA(Gln) ligase (AMP-forming) (EC 6.1.1.24), encoded by A11Q_1030. KEGG R03651.
- ATP + L-glutamate + tRNA(Glu) <-> diphosphate(3-) + AMP + L-glutamyl-tRNA(Glu) in the intracellular. L-glutamate:tRNA(Glu) ligase (AMP-forming) (EC 6.1.1.17, 6.1.1.24), encoded by A11Q_1030. KEGG R05578.
- H(+) + diphosphate(3-) + AMP + L-seryl-tRNA(Ser) <-> ATP + L-serine + tRNA(Ser) in the intracellular. L-Serine:tRNA(Ser) ligase (AMP-forming) (EC 6.1.1.11), encoded by A11Q_89. KEGG R03662.
- H(+) + ATP + L-serine + tRNA(Sec) <-> diphosphate(3-) + AMP + L-seryl-tRNA(Sec) in the intracellular. L-serine:tRNASec ligase (AMP-forming) (EC 6.1.1.11), encoded by A11Q_89. KEGG R08218.
- H(+) + diphosphate(3-) + AMP + L-valyl-tRNA(Val) <-> L-valine zwitterion + ATP + tRNA(Val) in the intracellular. L-Valine:tRNAVal ligase (AMP-forming) (EC 6.1.1.9), encoded by A11Q_522. KEGG R03665.
- H(+) + diphosphate(3-) + AMP + Ala-tRNA(Ala) <-> ATP + L-alanine zwitterion + tRNA(Ala) in the intracellular. L-Alanine:tRNA(Ala) ligase (AMP-forming) (EC 6.1.1.7), encoded by A11Q_551. KEGG R03038.
- H(+) + ATP + L-lysinium(1+) + MNXM95609 <-> diphosphate(3-) + AMP + L-lysyl-tRNA(Lys) in the intracellular. L-Lysine:tRNALys ligase (AMP-forming) (EC 6.1.1.6), encoded by A11Q_1022 or A11Q_668. KEGG R03658.
- H(+) + diphosphate(3-) + AMP + Leu-tRNA(Leu) <-> L-leucine zwitterion + ATP + tRNA(Leu) in the intracellular. L-Leucine:tRNA(Leu) ligase (AMP-forming) (EC 6.1.1.4), encoded by A11Q_2231. KEGG R03657.
- H(+) + diphosphate(3-) + AMP + L-threonyl-tRNA(Thr) <-> L-threonine zwitterion + ATP + tRNA(Thr) in the intracellular. L-Threonine:tRNA(Thr) ligase (AMP-forming) (EC 6.1.1.3), encoded by A11Q_1506. KEGG R03663.
- H(+) + diphosphate(3-) + AMP + L-tryptophyl-tRNA(Trp) <-> ATP + tRNA(Trp) + L-tryptophan zwitterion in the intracellular. L-Tryptophan -tRNA(Trp) ligase (AMP-forming) (EC 6.1.1.2), encoded by A11Q_1236. KEGG R03664.
- H(+) + diphosphate(3-) + AMP + L-tyrosyl-tRNA(Tyr) <-> ATP + L-tyrosine zwitterion + tRNA(Tyr) in the intracellular. L-Tyrosine:tRNA(Tyr) ligase (AMP-forming) (EC 6.1.1.1), encoded by A11Q_1700. KEGG R02918.
- H(+) + diphosphate(3-) + AMP + L-prolyl-tRNA(Pro) <-> L-proline + ATP + tRNA(Pro) in the intracellular. L-proline:tRNA(Pro) ligase (AMP-forming) (EC 6.1.1.15), encoded by A11Q_1929. KEGG R03661.